One subsystem of 2775506928_genes (wtscott31/megasphaera-mjr8396c-gem), a genome-scale metabolic model of Megasphaera sp. MJR8396C: 15 reactions and 15 genes.

1. L-Glutamate:NAD+ oxidoreductase (deaminating), EC 1.4.1.2
   H2O + NAD + L-Glutamate <=> H+ + NH3 + 2-Oxoglutarate + NADH  (cytosol)
   Genes: 2776383332
   KEGG R00243; MetaNetX MNXR100085

2. (S)-alpha-hydroxyglutarate dehydrogenase, EC 1.1.1.399
   NAD + (S)-2-Hydroxyglutarate <=> H+ + 2-Oxoglutarate + NADH  (cytosol)
   Genes: 2776381997
   MetaNetX MNXR95630

3. rxn11732, EC 1.1.1.399
   NAD + 2-Hydroxyglutarate <=> H+ + 2-Oxoglutarate + NADH  (cytosol)
   Genes: 2776381997
   KEGG R08198; MetaNetX MNXR111769

4. KETOGLUTREDUCT-RXN, EC 1.1.1.399
   NAD + (R)-2-Hydroxyglutarate <=> H+ + 2-Oxoglutarate + NADH  (cytosol)
   Genes: 2776381997

5. lactoyl-CoA:propanoate CoA-transferase, EC 2.8.3.1
   Propionate + Lactoyl-CoA <=> H+ + L-Lactate + Propionyl-CoA  (cytosol)
   Genes: 2776383190 or 2776383352
   KEGG R01449; MetaNetX MNXR106999

6. Acetyl-CoA:propanoate CoA-transferase, EC 2.8.3.1
   Acetyl-CoA + Propionate <=> Acetate + Propionyl-CoA  (cytosol)
   Genes: 2776383190 or 2776383352
   KEGG R00928; MetaNetX MNXR106755

7. Butanoyl-CoA:acetate CoA-transferase, EC 2.8.3.1, 2.8.3.8
   Acetate + Butyryl-CoA <=> Acetyl-CoA + Butyrate  (cytosol)
   Genes: 2776383190 or 2776383352
   KEGG R01179; MetaNetX MNXR106854

8. Acetoacetyl-CoA:acetate CoA-transferase, EC 2.8.3.1, 2.8.3.8
   Acetate + Acetoacetyl-CoA <=> Acetyl-CoA + Acetoacetate  (cytosol)
   Genes: 2776382574
   KEGG R01359; MetaNetX MNXR95193

9. rxn03798, EC 2.8.3.1
   Acetate + Lactoyl-CoA <=> H+ + L-Lactate + Acetyl-CoA  (cytosol)
   Genes: 2776383190 or 2776383352
   KEGG R05508; MetaNetX MNXR109644

10. 3-hydroxy-5-oxohexanoyl-CoA:acetate CoA-transferase, EC 2.8.3.1, 2.8.3.8
   H+ + Acetyl-CoA + 3-Hydroxy-5-oxohexanoate <=> Acetate + 3-Hydroxy-5-oxohexanoyl-CoA  (cytosol)
   Genes: 2776383190 or 2776383352
   KEGG R07832; MetaNetX MNXR111417

11. Acyl-CoA:acetate CoA-transferase, EC 2.8.3.1, 2.8.3.8
   Acetate + Acyl-CoA => H+ + Acetyl-CoA + Alkanate  (cytosol)
   Genes: 2776383190 or 2776383352
   KEGG R00393; MetaNetX MNXR106511

12. Acetyl-CoA:hexanoate-CoA transferase, EC 2.8.3.1, 2.8.3.8
   Acetyl-CoA + Hexanoate <=> Acetate + Hexanoyl-CoA  (cytosol)
   Genes: 2776383190 or 2776383352

13. Glutaconyl-1-CoA carboxy-lyase, EC 1.3.8.6
   Glutaconyl-1-CoA => CO2 + Crotonyl-CoA  (cytosol)
   Genes: 2776381470 or 2776381647 or 2776382342 or 2776382577 or 2776383301 or 2776383347 or 2776383399
   KEGG R03028; MetaNetX MNXR107899

14. Butyryl-CoA dehydrogenase (Etf complex), EC 1.3.1.109
   2 NADH + Crotonyl-CoA + 2 Oxidizedferredoxin => 2 NAD + Butyryl-CoA + 2 Reducedferredoxin  (cytosol)
   Genes: 2776381648 or 2776381649 or 2776383224

15. phenazine-1-carboxylic acid synthesis, step 2, EC 1.1.1.399
   H2O + 2-amino-2-deoxyisochorismic acid => H+ + Pyruvate + trans-2,3-dihydro-3-hydroxyanthranilic acid  (cytosol)
   Genes: 2776381997
   KEGG R11463; MetaNetX MNXR114758

Genes: 2776383332, 2776383190, 2776383352, 2776382574, 2776381470, 2776381647, 2776382342, 2776382577, 2776383301, 2776383347, 2776383399, 2776381997, 2776381648, 2776381649, 2776383224

Subsystem: L-glutamate degradation XI (reductive Stickland reaction)